Path2Models BMID000000142488: Phenylalanine, tyrosine and tryptophan biosynthesis
Organism: Thioalkalivibrio nitratireducens (strain DSM 14787 / UNIQEM 213 / ALEN2)
28 reactions and 20 genes.
The model assigns no subsystems; reactions are grouped by the KEGG pathway of their KEGG reaction, so a group may be only a fragment of its pathway. Arrows are two-way because the pipeline did not curate directions.

1. L-serine hydro-lyase [adding 1-C-(indol-3-yl)glycerol 3-phosphate; L-tryptophan and glyceraldehyde-3-phosphate-forming], EC 4.2.1.20
   H2O + D-glyceraldehyde 3-phosphate + L-tryptophan zwitterion <-> L-serine + (1S,2R)-1-C-(indol-3-yl)glycerol 3-phosphate(2-)  (intracellular)
   Genes: TVNIR_1220 or TVNIR_1221 or TVNIR_2712

2. (1S,2R)-1-C-(indol-3-yl)glycerol 3-phosphate D-glyceraldehyde-3-phosphate-lyase, EC 4.1.2.8, 4.2.1.20
   indole + D-glyceraldehyde 3-phosphate <-> (1S,2R)-1-C-(indol-3-yl)glycerol 3-phosphate(2-)  (intracellular)
   Genes: TVNIR_1221

3. 1-(2-Carboxyphenylamino)-1-deoxy-D-ribulose-5-phosphate carboxy-lyase(cyclizing), EC 4.1.1.48
   H(+) + 1-(2-carboxylatophenylamino)-1-deoxy-D-ribulose 5-phosphate(3-) <-> CO(2) + H2O + (1S,2R)-1-C-(indol-3-yl)glycerol 3-phosphate(2-)  (intracellular)
   Genes: TVNIR_0360

4. prephenate hydro-lyase (decarboxylating; phenylpyruvate-forming), EC 1.3.1.12, 4.2.1.51, 4.2.1.91
   H(+) + prephenate <-> CO(2) + H2O + keto-phenylpyruvate  (intracellular)
   Genes: TVNIR_1811

5. L-arogenate hydro-lyase (decarboxylating; L-phenylalanine-forming), EC 4.2.1.51, 4.2.1.91
   H(+) + L-arogenate(1-) <-> CO(2) + H2O + L-phenylalanine  (intracellular)
   Genes: TVNIR_1811

6. Prephenate:NAD+ oxidoreductase(decarboxylating), EC 1.3.1.12, 1.3.1.43, 1.3.1.52
   prephenate + NAD(+) <-> NADH(2-) + CO(2) + 3-(4-hydroxyphenyl)pyruvate  (intracellular)
   Genes: TVNIR_1809

7. L-tyrosine:2-oxoglutarate aminotransferase, EC 2.6.1.1, 2.6.1.5, 2.6.1.57, 2.6.1.9
   2-oxoglutarate + L-tyrosine zwitterion <-> 3-(4-hydroxyphenyl)pyruvate + L-glutamate  (intracellular)
   Genes: TVNIR_1611 or TVNIR_1810 or TVNIR_2625

8. Prephenate:NADP+ oxidoreductase(decarboxylating), EC 1.3.1.13, 1.3.1.43
   CO(2) + 3-(4-hydroxyphenyl)pyruvate + NADPH <-> NADP(+) + prephenate  (intracellular)
   Genes: TVNIR_1809

9. Shikimate:NADP+ 3-oxidoreductase, EC 1.1.1.25, 1.1.1.282
   H(+) + NADPH + 3-Dehydroshikimate <-> NADP(+) + shikimate  (intracellular)
   Genes: TVNIR_0408

10. ATP:shikimate 3-phosphotransferase, EC 2.7.1.71
   H(+) + 3-phosphoshikimate + ADP <-> ATP + shikimate  (intracellular)
   Genes: TVNIR_3465

11. Shikimate:pyrroloquinoline-quinone 3-oxidoreductase, EC 1.1.5.8, 1.1.99.25
   3-Dehydroshikimate + pyrroloquinoline quinol(3-) <-> pyrroloquinoline quinone + shikimate  (intracellular)
   Genes: TVNIR_0408

12. shikimate:NAD+ 3-oxidoreductase, EC 1.1.1.-, 1.1.1.25, 1.1.1.282
   H(+) + NADH(2-) + 3-Dehydroshikimate <-> shikimate + NAD(+)  (intracellular)
   Genes: TVNIR_0408

13. L-phenylalanine:NAD+ oxidoreductase (deaminating), EC 1.4.1.20, 1.4.1.9
   H2O + NAD(+) + L-phenylalanine <-> H(+) + NADH(2-) + NH4(+) + keto-phenylpyruvate  (intracellular)
   Genes: TVNIR_1611 or TVNIR_1810 or TVNIR_2625

14. chorismate pyruvate-lyase (amino-accepting; anthranilate-forming), EC 4.1.3.27
   H(+) + anthranilate + H2O + pyruvate <-> NH4(+) + chorismate(2-)  (intracellular)
   Genes: TVNIR_0354 or TVNIR_0358 or TVNIR_1584

15. 5-O-(1-Carboxyvinyl)-3-phosphoshikimate phosphate-lyase (chorismate-forming), EC 4.2.3.5
   chorismate(2-) + phosphate <-> 5-O-(1-carboxylatovinyl)-3-phosphonatoshikimate  (intracellular)
   Genes: TVNIR_3140

16. Phosphoenolpyruvate:3-phosphoshikimate 5-O-(1-carboxyvinyl)-transferase, EC 2.5.1.19
   3-phosphoshikimate + phosphoenolpyruvate <-> 5-O-(1-carboxylatovinyl)-3-phosphonatoshikimate + phosphate  (intracellular)
   Genes: TVNIR_1808

17. Chorismate pyruvate-lyase (amino-accepting), EC 4.1.3.27
   H(+) + anthranilate + pyruvate + L-glutamate <-> chorismate(2-) + L-glutamine zwitterion  (intracellular)
   Genes: TVNIR_0354 or TVNIR_0358 or TVNIR_1584

18. Chorismate pyruvatemutase, EC 5.4.99.5
   chorismate(2-) <-> prephenate  (intracellular)
   Genes: TVNIR_1811

19. L-Phenylalanine:oxygen oxidoreductase (deaminating), EC 1.4.3.2
   H2O + dioxygen + L-phenylalanine <-> NH4(+) + keto-phenylpyruvate + hydrogen peroxide  (intracellular)
   Genes: TVNIR_1611 or TVNIR_1810 or TVNIR_2625

20. L-Tyrosine:oxygen oxidoreductase (deaminating), EC 1.4.3.2
   H(+) + H2O + dioxygen + L-tyrosine zwitterion <-> H(+) + NH4(+) + 3-(4-hydroxyphenyl)pyruvate + hydrogen peroxide  (intracellular)
   Genes: TVNIR_1611 or TVNIR_1810 or TVNIR_2625

21. L-tyrosine:pyruvate aminotransferase, EC 2.6.1.58
   pyruvate + L-tyrosine zwitterion <-> 3-(4-hydroxyphenyl)pyruvate + L-alanine zwitterion  (intracellular)
   Genes: TVNIR_1611 or TVNIR_1810 or TVNIR_2625

22. L-phenylalanine:pyruvate aminotransferase, EC 2.6.1.58
   pyruvate + L-phenylalanine <-> keto-phenylpyruvate + L-alanine zwitterion  (intracellular)
   Genes: TVNIR_1611 or TVNIR_1810 or TVNIR_2625

23. L-Phenylalanine:2-oxoglutarate aminotransferase, EC 2.6.1.1, 2.6.1.24, 2.6.1.42, 2.6.1.5, 2.6.1.57, 2.6.1.58, 2.6.1.60, 2.6.1.7, 2.6.1.9
   2-oxoglutarate + L-phenylalanine <-> keto-phenylpyruvate + L-glutamate  (intracellular)
   Genes: TVNIR_1810 or TVNIR_2625 or TVNIR_1611

24. L-serine hydro-lyase (adding indole; L-tryptophan-forming), EC 4.2.1.122, 4.2.1.20
   H2O + L-tryptophan zwitterion <-> indole + L-serine  (intracellular)
   Genes: TVNIR_1220 or TVNIR_2712 or TVNIR_1221

25. Phosphoenolpyruvate:D-erythrose-4-phosphate C-(1-carboxyvinyl)transferase (phosphate hydrolysing, 2-carboxy-2-oxoethyl-forming), EC 2.5.1.54, 4.1.2.15
   H2O + D-erythrose 4-phosphate(2-) + phosphoenolpyruvate <-> 7-phospho-2-dehydro-3-deoxy-D-arabino-heptonate + phosphate  (intracellular)
   Genes: TVNIR_2627

26. 2-Dehydro-3-deoxy-D-arabino-heptonate 7-phosphate phosphate-lyase (cyclyzing), EC 4.2.3.4, 4.6.1.3
   (-)-3-dehydroquinate + phosphate <-> 7-phospho-2-dehydro-3-deoxy-D-arabino-heptonate  (intracellular)
   Genes: TVNIR_3479

27. N-(5-Phospho-D-ribosyl)anthranilate:pyrophosphate phosphoribosyl-transferase, EC 2.4.2.18
   anthranilate + 5-phosphoribosyl diphosphate <-> diphosphate(3-) + N-(5-phosphonato-beta-D-ribosyl)anthranilate  (intracellular)
   Genes: TVNIR_0359

28. N-(5-Phospho-beta-D-ribosyl)anthranilate ketol-isomerase, EC 5.3.1.24
   N-(5-phosphonato-beta-D-ribosyl)anthranilate <-> 1-(2-carboxylatophenylamino)-1-deoxy-D-ribulose 5-phosphate(3-)  (intracellular)
   Genes: TVNIR_1219